Arginine and proline metabolism in an organism or community that the file does not name
Subsystem of agita_genomic (mishakula-group/Dechloromonas_agitata_GSM), a genome-scale metabolic model of an organism or community that the file does not name. It holds 30 reactions and 20 genes.
The model file names no subsystems; reactions are grouped by the subsystem or pathway that their identifiers have in BiGG, VMH, KEGG or MetaCyc, so a group may be only a fragment of its pathway.

- 2-Oxoglutarate0 [agitata_c] + Ornithine0 [agitata_c] + 0.01 agitata_ORNTA_agitata_c upper bound [fraction_reaction] <-> L-Glutamate5-semialdehyde0 [agitata_c] + L-Glutamate0 [agitata_c] + 0.01 agitata_ORNTA_agitata_c lower bound [fraction_reaction]. L-Ornithine:2-oxo-acid aminotransferase (EC 2.6.1.13), encoded by agitata_NZ_KI912532_1_2079632_2080759 or agitata_NZ_KI912532_1_2560438_2559278. KEGG R00667; MetaNetX MNXR102220.
- ATP0 [agitata_c] + L-Glutamate0 [agitata_c] + 0.01 agitata_GLU5K_agitata_c upper bound [fraction_reaction] <-> ADP0 [agitata_c] + L-Glutamyl 5-phosphate0 [agitata_c] + 0.01 agitata_GLU5K_agitata_c lower bound [fraction_reaction]. ATP:L-glutamate 5-phosphotransferase (EC 2.7.2.11), encoded by agitata_NZ_KI912532_1_1714360_1713245. KEGG R00239; MetaNetX MNXR100277.
- N-Acetyl-L-glutamate0 [agitata_c] + ATP0 [agitata_c] + 0.01 agitata_ACGK_agitata_c upper bound [fraction_reaction] <-> n-acetylglutamyl-phosphate0 [agitata_c] + ADP0 [agitata_c] + 0.01 agitata_ACGK_agitata_c lower bound [fraction_reaction]. ATP:N-acetyl-L-glutamate 5-phosphotransferase (EC 2.7.2.8), encoded by agitata_NZ_KI912532_1_1619350_1618481. KEGG R02649; MetaNetX MNXR95256.
- 2-Acetamido-5-oxopentanoate0 [agitata_c] + NADP0 [agitata_c] + Phosphate0 [agitata_c] + 0.01 agitata_AGGPR_agitata_c upper bound [fraction_reaction] <-> n-acetylglutamyl-phosphate0 [agitata_c] + H+0 [agitata_c] + NADPH0 [agitata_c] + 0.01 agitata_AGGPR_agitata_c lower bound [fraction_reaction]. N-acetyl-L-glutamate-5-semialdehyde:NADP+ 5-oxidoreductase (phosphrylating) (EC 1.2.1.38), encoded by agitata_NZ_KI912532_1_2503428_2502493. KEGG R03443; MetaNetX MNXR95530.
- 4-Guanidinobutanal0 [agitata_c] + H2O0 [agitata_c] + NAD0 [agitata_c] + 0.01 agitata_GDBTALDH_agitata_c upper bound [fraction_reaction] <-> 4-Guanidinobutanoate0 [agitata_c] + 2 H+0 [agitata_c] + NADH0 [agitata_c] + 0.01 agitata_GDBTALDH_agitata_c lower bound [fraction_reaction]. 4-Guanidinobutanal:NAD+ 1-oxidoreductase (EC 1.2.1.54), encoded by agitata_NZ_KI912532_1_1338042_1336603 or agitata_NZ_KI912532_1_1972421_1970919. KEGG R03177; MetaNetX MNXR100083.
- 2-Oxo-5-guanidinopentanoate0 [agitata_c] + H+0 [agitata_c] + 0.01 agitata_OARGDC_agitata_c upper bound [fraction_reaction] -> CO20 [agitata_c] + 4-Guanidinobutanal0 [agitata_c]. 2-oxo-5-Guanidinopentanoate carboxy-lyase (EC 4.1.1.75), encoded by agitata_NZ_KI912532_1_2337669_2335999. KEGG R03178; MetaNetX MNXR102132.
- L-Glutamyl 5-phosphate0 [agitata_c] + H+0 [agitata_c] + NADPH0 [agitata_c] + 0.01 agitata_G5DHx_agitata_c lower bound [fraction_reaction] -> L-Glutamate5-semialdehyde0 [agitata_c] + NADP0 [agitata_c] + Phosphate0 [agitata_c]. L-glutamate-5-semialdehyde:NADP+ 5-oxidoreductase (phosphorylating) (EC 1.2.1.41), encoded by agitata_NZ_KI912532_1_341802_343052. KEGG R03313; MetaNetX MNXR99896.
- H2O0 [agitata_c] + NADP0 [agitata_c] + 4-Oxobutanoate0 [agitata_c] + 0.01 agitata_SSALy_agitata_c upper bound [fraction_reaction] -> 2 H+0 [agitata_c] + NADPH0 [agitata_c] + Succinate0 [agitata_c]. Succinate-semialdehyde:NADP+ oxidoreductase (EC 1.2.1.79), encoded by agitata_NZ_KI912532_1_1338042_1336603. KEGG R00714; MetaNetX MNXR104541.
- 3-Hydroxy-L-1-pyrroline-5arboxylate0 [agitata_c] + 2 H2O0 [agitata_c] + NAD0 [agitata_c] + 0.01 agitata_rxn03071_agitata_c0_agitata_c upper bound [fraction_reaction] <-> 4-Hydroxy-L-glutamate0 [agitata_c] + H+0 [agitata_c] + NADH0 [agitata_c] + 0.01 agitata_rxn03071_agitata_c0_agitata_c lower bound [fraction_reaction]. L-1-Pyrroline-3-hydroxy-5-carboxylate:NAD+ oxidoreductase (EC 1.2.1.88, 1.5.1.12), encoded by agitata_NZ_KI912532_1_2922959_2919417.
- 4-Hydroxy-L-glutamate0 [agitata_c] + 2 H+0 [agitata_c] + NADH0 [agitata_c] + 0.01 agitata_rxn03424_agitata_c0_agitata_c upper bound [fraction_reaction] <-> L-4-Hydroxyglutamatesemialdehyde0 [agitata_c] + H2O0 [agitata_c] + NAD0 [agitata_c] + 0.01 agitata_rxn03424_agitata_c0_agitata_c lower bound [fraction_reaction]. L-erythro-4-Hydroxyglutamate:NAD+ oxidoreductase (EC 1.5.5.2), encoded by agitata_NZ_KI912532_1_2922959_2919417.
- 2 ATP0 [agitata_c] + L-Glutamine0 [agitata_c] + H2O0 [agitata_c] + H2CO30 [agitata_c] + 0.01 agitata_CBPS_agitata_c upper bound [fraction_reaction] -> 2 ADP0 [agitata_c] + Carbamoylphosphate0 [agitata_c] + L-Glutamate0 [agitata_c] + 2 H+0 [agitata_c] + Phosphate0 [agitata_c]. hydrogen-carbonate:L-glutamine amido-ligase (ADP-forming, carbamate-phosphorylating) (EC 6.3.5.5, 2.7.2.9), encoded by agitata_NZ_KI912532_1_33370_30170 and agitata_NZ_KI912532_1_34528_33422. KEGG R00575; MetaNetX MNXR96485.
- Carbamoylphosphate0 [agitata_c] + Ornithine0 [agitata_c] + 0.01 agitata_OCBT_agitata_c upper bound [fraction_reaction] -> Citrulline0 [agitata_c] + H+0 [agitata_c] + Phosphate0 [agitata_c]. Carbamoyl-phosphate:L-ornithine carbamoyltransferase (EC 2.1.3.3), no gene assigned. KEGG R01398; MetaNetX MNXR102137.
- Cadaverine0 [agitata_c] + S-Adenosylmethioninamine0 [agitata_c] + 0.01 agitata_APCS_agitata_c upper bound [fraction_reaction] <-> 5-Methylthioadenosine0 [agitata_c] + H+0 [agitata_c] + Aminopropylcadaverine0 [agitata_c] + 0.01 agitata_APCS_agitata_c lower bound [fraction_reaction]. S-adenosylmethioninamine:cadaverine 3-aminopropyltransferase (EC 2.5.1.16), encoded by agitata_NZ_KI912532_1_1346799_1348259. KEGG R08359; MetaNetX MNXR95867.
- 5-Methylthioadenosine0 [agitata_c] + Phosphate0 [agitata_c] + 0.01 agitata_MTAP_agitata_c upper bound [fraction_reaction] <-> methylthioribose-1-phosphate0 [agitata_c] + Adenine0 [agitata_c] + 0.01 agitata_MTAP_agitata_c lower bound [fraction_reaction]. S-methyl-5'-thioadenosine:phosphate S-methyl-5-thio-alpha-D-ribosyl-transferase (EC 2.4.2.28), encoded by agitata_NZ_KI912532_1_2317037_2317753. KEGG R01402; MetaNetX MNXR101745.
- methylthioribose-1-phosphate0 [agitata_c] + 0.01 agitata_MTRI_agitata_c upper bound [fraction_reaction] <-> methylthioribulose-1-phosphate0 [agitata_c] + 0.01 agitata_MTRI_agitata_c lower bound [fraction_reaction]. 5-Methylthio-5-deoxy-D-ribose-1-phosphate ketol-isomerase (EC 5.3.1.23), encoded by agitata_NZ_KI912532_1_1819393_1818320. KEGG R04420; MetaNetX MNXR101759.
- 3,4-Dihydro-2H-Pyrrole-2arboxylate0 [agitata_c] + 2 H+0 [agitata_c] + NADH0 [agitata_c] + 0.01 agitata_P5CRx_agitata_c lower bound [fraction_reaction] -> NAD0 [agitata_c] + L-Proline0 [agitata_c]. L-Proline:NAD+ 5-oxidoreductase (EC 1.5.1.2), no gene assigned. KEGG R01248; MetaNetX MNXR102303.
- 3,4-Dihydro-2H-Pyrrole-2arboxylate0 + 2 H2O0 + NAD0 -> L-Glutamate0 + H+0 + NADH0 in the agitata_c. (S)-1-pyrroline-5-carboxylate:NAD+ oxidoreductase (EC 1.2.1.88, 1.5.1.12), encoded by agitata_NZ_KI912532_1_2922959_2919417. KEGG R00707; MetaNetX MNXR102301. Closed in the default model.
- Acetyl-CoA0 [agitata_c] + L-Glutamate0 [agitata_c] + 0.01 agitata_ACGS_agitata_c upper bound [fraction_reaction] -> N-Acetyl-L-glutamate0 [agitata_c] + CoA0 [agitata_c] + H+0 [agitata_c]. acetyl-CoA:L-glutamate N-acetyltransferase (EC 2.3.1.1), encoded by agitata_NZ_KI912532_1_1700245_1701468 or agitata_NZ_KI912532_1_307724_306435. KEGG R00259; MetaNetX MNXR95259.
- H2O0 [agitata_c] + NAD0 [agitata_c] + N-Succinyl-L-glutamate 5-semialdehyde0 [agitata_c] + 0.01 agitata_SGSAD_agitata_c upper bound [fraction_reaction] <-> 2 H+0 [agitata_c] + NADH0 [agitata_c] + N-Succinyl-L-glutamate0 [agitata_c] + 0.01 agitata_SGSAD_agitata_c lower bound [fraction_reaction]. N-succinyl-L-glutamate 5-semialdehyde:NAD+ oxidoreductase (EC 1.2.1.71), no gene assigned. KEGG R05049; MetaNetX MNXR104368.
- Carbamoylphosphate0 [agitata_c] + H+0 [agitata_c] + N2-Succinyl-L-ornithine0 [agitata_c] + 0.01 agitata_rxn14372_agitata_c0_agitata_c upper bound [fraction_reaction] <-> N-Succinyl-Litrulline0 [agitata_c] + Phosphate0 [agitata_c] + 0.01 agitata_rxn14372_agitata_c0_agitata_c lower bound [fraction_reaction]. carbamoyl-phosphate:N2-succinyl-L-ornithine carbamoyltransferase (EC 2.1.3.11), no gene assigned. KEGG R08937; MetaNetX MNXR112428.
- L-Aspartate4-semialdehyde0 [agitata_c] + H+0 [agitata_c] + NADPH0 [agitata_c] + Putrescine0 [agitata_c] + 0.01 agitata_rxn15947_agitata_c0_agitata_c upper bound [fraction_reaction] <-> Carboxyspermidine0 [agitata_c] + H2O0 [agitata_c] + NADP0 [agitata_c] + 0.01 agitata_rxn15947_agitata_c0_agitata_c lower bound [fraction_reaction]. carboxyspermidine:NADP+ oxidoreductase, no gene assigned.
- Carboxyspermidine0 [agitata_c] + H+0 [agitata_c] + 0.01 agitata_rxn15949_agitata_c0_agitata_c upper bound [fraction_reaction] -> CO20 [agitata_c] + Spermidine0 [agitata_c]. carboxyspermidine carboxy-lyase (spermidine-forming), no gene assigned.
- H2O0 + NAD0 + 4-Oxobutanoate0 -> 2 H+0 + NADH0 + Succinate0 in the agitata_c. Succinate-semialdehyde:NAD+ oxidoreductase (EC 1.2.1.24), encoded by agitata_NZ_KI912532_1_1338042_1336603 or agitata_NZ_KI912532_1_1972421_1970919. KEGG R00713; MetaNetX MNXR104540. Closed in the default model.
- 4-Aminobutanal0 [agitata_c] + H2O0 [agitata_c] + NAD0 [agitata_c] + 0.01 agitata_ABUTD_agitata_c upper bound [fraction_reaction] -> GABA0 [agitata_c] + 2 H+0 [agitata_c] + NADH0 [agitata_c]. 4-aminobutanal:NAD+ 1-oxidoreductase (EC 1.2.1.3, 1.1.1.70), encoded by agitata_NZ_KI912532_1_1338042_1336603 or agitata_NZ_KI912532_1_1972421_1970919. KEGG R02549; MetaNetX MNXR95191.
- GABA0 [agitata_c] + 2-Oxoglutarate0 [agitata_c] + 0.01 agitata_ABTA_agitata_c upper bound [fraction_reaction] <-> L-Glutamate0 [agitata_c] + 4-Oxobutanoate0 [agitata_c] + 0.01 agitata_ABTA_agitata_c lower bound [fraction_reaction]. 4-aminobutanoate:2-oxoglutarate aminotransferase (EC 2.6.1.19), no gene assigned. KEGG R01648; MetaNetX MNXR95186.
- 2-Oxoglutarate0 [agitata_c] + N2-Succinyl-L-ornithine0 [agitata_c] + 0.01 agitata_SOTA_agitata_c upper bound [fraction_reaction] <-> L-Glutamate0 [agitata_c] + N-Succinyl-L-glutamate 5-semialdehyde0 [agitata_c] + 0.01 agitata_SOTA_agitata_c lower bound [fraction_reaction]. N2-succinyl-L-ornithine:2-oxoglutarate 5-aminotransferase (EC 2.6.1.81), encoded by agitata_NZ_KI912532_1_2079638_2080795. KEGG R04217; MetaNetX MNXR104477.
- 2-Oxoglutarate0 [agitata_c] + L-erythro-4-Hydroxyglutamate0 [agitata_c] + 0.01 agitata_rxn15507_agitata_c0_agitata_c upper bound [fraction_reaction] <-> D-4-Hydroxy-2-oxoglutarate0 [agitata_c] + L-Glutamate0 [agitata_c] + 0.01 agitata_rxn15507_agitata_c0_agitata_c lower bound [fraction_reaction]. L-erythro-4-hydroxyglutamate:2-oxoglutarate aminotransferase (EC 2.6.1.1, 2.6.1.57, 2.6.1.27), encoded by agitata_NZ_KI912532_1_2686672_2685488.
- 4-Guanidinobutanamide0 [agitata_c] + H2O0 [agitata_c] + 0.01 agitata_AMID_agitata_c upper bound [fraction_reaction] -> 4-Guanidinobutanoate0 [agitata_c] + NH30 [agitata_c]. 4-Guanidinobutanamide amidohydrolase (EC 3.5.1.4), encoded by agitata_NZ_KI912532_1_766202_764763. KEGG R03180; MetaNetX MNXR95812.
- 3-Hydroxy-L-1-pyrroline-5arboxylate0 + 2 H2O0 + NADP0 -> 4-Hydroxy-L-glutamate0 + H+0 + NADPH0 in the agitata_c. L-1-Pyrroline-3-hydroxy-5-carboxylate:NADP+ oxidoreductase (EC 1.2.1.88, 1.5.1.12), encoded by agitata_NZ_KI912532_1_2922959_2919417. Closed in the default model.
- 2-Oxoglutarate0 [agitata_c] + Putrescine0 [agitata_c] + 0.01 agitata_PTRCTA_agitata_c upper bound [fraction_reaction] -> 4-Aminobutanal0 [agitata_c] + L-Glutamate0 [agitata_c]. putrescine:2-oxoglutarate aminotransferase (EC 2.6.1.82), encoded by agitata_NZ_KI912532_1_2079632_2080759. KEGG R01155; MetaNetX MNXR103337.

Genes: agitata_NZ_KI912532_1_1714360_1713245, agitata_NZ_KI912532_1_1700245_1701468, agitata_NZ_KI912532_1_307724_306435, agitata_NZ_KI912532_1_33370_30170, agitata_NZ_KI912532_1_34528_33422, agitata_NZ_KI912532_1_2079632_2080759, agitata_NZ_KI912532_1_2560438_2559278, agitata_NZ_KI912532_1_2922959_2919417, agitata_NZ_KI912532_1_1338042_1336603, agitata_NZ_KI912532_1_1972421_1970919, agitata_NZ_KI912532_1_2317037_2317753, agitata_NZ_KI912532_1_1619350_1618481, agitata_NZ_KI912532_1_2337669_2335999, agitata_NZ_KI912532_1_766202_764763, agitata_NZ_KI912532_1_341802_343052, agitata_NZ_KI912532_1_2503428_2502493, agitata_NZ_KI912532_1_2079638_2080795, agitata_NZ_KI912532_1_1819393_1818320, agitata_NZ_KI912532_1_1346799_1348259, agitata_NZ_KI912532_1_2686672_2685488